One subsystem of Model Exported from COBRA Toolbox (emilpaulitz/PCM), a genome-scale metabolic model of an organism or community that the file does not name: 13 reactions and 5 genes.

1. acetyl-CoA:L-glutamate N-acetyltransferase, EC 2.3.1.1
   [FA0705] CoA 2:0 [Acetyl coenzyme A] + Glutamate + H+, proton + 23.9241 prot_Q84JF4 => N-Acetyl-L-glutamate + Coenzyme A  (chloroplast)
   Genes: At2g22910

2. acetyl-CoA:L-glutamate N-acetyltransferase (reversible), EC 2.3.1.1
   N-Acetyl-L-glutamate + Coenzyme A + 23.9241 prot_Q84JF4 => [FA0705] CoA 2:0 [Acetyl coenzyme A] + Glutamate + H+, proton  (chloroplast)
   Genes: At2g22910

3. acetyl-CoA:L-glutamate N-acetyltransferase, EC 2.3.1.1
   [FA0705] CoA 2:0 [Acetyl coenzyme A] + Glutamate + H+, proton + 17.3483 prot_Q9ZUR7 => N-Acetyl-L-glutamate + Coenzyme A  (chloroplast)
   Genes: At2g37500

4. acetyl-CoA:L-glutamate N-acetyltransferase (reversible), EC 2.3.1.1
   N-Acetyl-L-glutamate + Coenzyme A + 17.3483 prot_Q9ZUR7 => [FA0705] CoA 2:0 [Acetyl coenzyme A] + Glutamate + H+, proton  (chloroplast)
   Genes: At2g37500

5. acetyl-CoA:L-glutamate N-acetyltransferase, EC 2.3.1.1
   [FA0705] CoA 2:0 [Acetyl coenzyme A] + Glutamate + H+, proton + 24.0011 prot_B5X4Z4 => N-Acetyl-L-glutamate + Coenzyme A  (chloroplast)
   Genes: At4g37670

6. acetyl-CoA:L-glutamate N-acetyltransferase (reversible), EC 2.3.1.1
   N-Acetyl-L-glutamate + Coenzyme A + 24.0011 prot_B5X4Z4 => [FA0705] CoA 2:0 [Acetyl coenzyme A] + Glutamate + H+, proton  (chloroplast)
   Genes: At4g37670

7. N2-Acetyl-L-ornithine:2-oxoglutarate aminotransferase (reversible), EC 2.6.1.11
   Glutamate + N-Acetyl-L-glutamate 5-semialdehyde + 7.2672 prot_G00153 => alpha-Ketoglutarate, 2-Oxoglutarate + H+, proton + N-Acetylornithine  (chloroplast)
   Genes: ATKyr_1_1G72760

8. N2-Acetyl-L-ornithine:2-oxoglutarate aminotransferase, EC 2.6.1.11
   alpha-Ketoglutarate, 2-Oxoglutarate + H+, proton + N-Acetylornithine + 7.2672 prot_G00153 => Glutamate + N-Acetyl-L-glutamate 5-semialdehyde  (chloroplast)
   Genes: ATKyr_1_1G72760

9. N-acetyl-L-glutamate-5-semialdehyde:NADP+ 5-oxidoreductase (phosphrylating), EC 1.2.1.38
   Nicotinamide adenine dinucleotide phosphate + Orthophosphate + H+, proton + N-Acetyl-L-glutamate 5-semialdehyde + 0.446876 prot_standard => Nicotinamide adenine dinucleotide phosphate - reduced + N-Acetyl-L-glutamate 5-phosphate  (chloroplast)

10. ATP:N-acetyl-L-glutamate 5-phosphotransferase (reversible), EC 2.7.2.8
   Adenosine 5-diphosphate + N-Acetyl-L-glutamate 5-phosphate + 0.04492 prot_G00730 => Adenosine 5-triphosphate + H+, proton + N-Acetyl-L-glutamate  (chloroplast)
   Genes: ATKyr_1_3G52590

11. ATP:N-acetyl-L-glutamate 5-phosphotransferase, EC 2.7.2.8
   Adenosine 5-triphosphate + H+, proton + N-Acetyl-L-glutamate + 0.04492 prot_G00730 => Adenosine 5-diphosphate + N-Acetyl-L-glutamate 5-phosphate  (chloroplast)
   Genes: ATKyr_1_3G52590

12. N-acetyl-L-glutamate-5-semialdehyde:NADP+ 5-oxidoreductase (phosphrylating) (reversible), EC 1.2.1.38
   Nicotinamide adenine dinucleotide phosphate - reduced + N-Acetyl-L-glutamate 5-phosphate + 0.446876 prot_standard => Nicotinamide adenine dinucleotide phosphate + Orthophosphate + H+, proton + N-Acetyl-L-glutamate 5-semialdehyde  (chloroplast)

13. N2-acetyl-L-ornithine amidohydrolase, EC 3.5.1.14, 3.5.1.16
   H2O, water + N-Acetylornithine + 0.446876 prot_standard => Acetate + L-Ornithine + H+, proton  (chloroplast)
   Note: Evidence and GPR from Uniprot or BRENDA

Genes: At2g22910, At2g37500, At4g37670, ATKyr_1_1G72760, ATKyr_1_3G52590

Subsystem: MetaCyc:L-ornithine biosynthesis I